Alternate Carbon Metabolism in Halothiobacillus neapolitanus c2
Subsystem of KBase model GCF_000024765.1, a genome-scale metabolic model of Halothiobacillus neapolitanus c2. It holds 4 reactions and 2 genes.
The model file names no subsystems; reactions are grouped by the subsystem or pathway that their identifiers have in BiGG, VMH, KEGG or MetaCyc, so a group may be only a fragment of its pathway.

1. Glycolate oxidase
   Glycolate + Ubiquinone-8 <=> Glyoxalate + Ubiquinol-8  (cytosol)
   Genes: HNEAP_RS03405

2. Glycolate oxidase
   Glycolate + Menaquinone 8 => Glyoxalate + Menaquinol 8  (cytosol)
   Genes: HNEAP_RS03405

3. Glycolate oxidase
   Glycolate + 2-Demethylmenaquinone 8 => Glyoxalate + 2-Demethylmenaquinol 8  (cytosol)
   Genes: HNEAP_RS03405

4. Amylomaltase (maltohexaose), EC 2.4.1.25
   Maltose + Maltohexaose <=> D-Glucose + Maltoheptaose  (cytosol)
   Genes: HNEAP_RS03935

Genes: HNEAP_RS03405, HNEAP_RS03935